De Novo Triacylglycerol Biosynthesis TG(24:1(15Z)/16:1(9Z)/24:1(15Z)) (SMP0023881, PW024756)

Organism: Homo sapiens
Category: Metabolic

Description
A triglyceride (TG, triacylglycerol, TAG, or triacylglyceride) is an ester derived from glycerol and three fatty acids. Triglycerides are the main constituents of body fat in humans and other animals, as well as vegetable fat. They are also present in the blood to enable the bidirectional transference of adipose fat and blood glucose from the liver, and are a major component of human skin oils. (Wikipedia) De novo biosynthesis of triglycerides is also known as the phosphatidic acid pathway, and it is mainly associated with the liver and adipose tissue. All membrane-localized enzymes are coloured dark green in the image. First, dihydroxyacetone phosphate (or glycerone phosphate) from glycolysis is used by the cytosolic enzyme glycerol-3-phosphate dehydrogenase [NAD(+)] to synthesize sn-glycerol 3-phosphate. Second, the mitochondrial outer membrane enzyme glycerol-3-phosphate acyltransferase esterifies an acyl-group to the sn-1 position of sn-glycerol 3-phosphate to form 1-acyl-sn-glycerol 3-phosphate (lysophosphatidic acid or LPA). The next three steps are localized to the endoplasmic reticulum membrane. The enzyme 1-acyl-sn-glycerol-3-phosphate acyltransferase converts LPA into phosphatidic acid (1,2-diacyl-sn-glycerol 3-phosphate) by esterifying an acyl-group to the sn-2 position of the glycerol backbone. Next, magnesium-dependent phosphatidate phosphatase catalyzes the conversion of phosphatidic acid into diacylglycerol. Last, the enzyme diacylglycerol O-acyltransferase synthesizes triacylglycerol from diacylglycerol and a fatty acyl-CoA.

Steps
1. NADH + Dihydroxyacetone phosphate + Hydrogen Ion => NAD + Glycerol 3-phosphate; enzyme: Glycerol-3-phosphate dehydrogenase [NAD(+)], cytoplasmic (GPD1)
2. Nervonoyl-CoA + Glycerol 3-phosphate => Coenzyme A + LPA(24:1(15Z)/0:0); enzyme: Glycerol-3-phosphate acyltransferase 1, mitochondrial (GPAM)
3. LPA(24:1(15Z)/0:0) + Palmitoleyl-CoA => Coenzyme A + PA(24:1(15Z)/16:1(9Z)); enzyme: 1-acyl-sn-glycerol-3-phosphate acyltransferase alpha (AGPAT1)
4. Water + PA(24:1(15Z)/16:1(9Z)) => DG(24:1(15Z)/16:1(9Z)/0:0) + Phosphate; enzyme: Phosphatidate phosphatase LPIN1 (LPIN1)
5. Nervonoyl-CoA + DG(24:1(15Z)/16:1(9Z)/0:0) => Coenzyme A + TG(24:1(15Z)/16:1(9Z)/24:1(15Z)); enzyme: Diacylglycerol O-acyltransferase 1 (DGAT1)

Linked pathways
Glycolysis via Dihydroxyacetone phosphate

Proteins
Glycerol-3-phosphate acyltransferase 1, mitochondrial (GPAM, Q9HCL2); Glycerol-3-phosphate dehydrogenase [NAD(+)], cytoplasmic (GPD1, P21695); 1-acyl-sn-glycerol-3-phosphate acyltransferase alpha (AGPAT1, Q99943); Diacylglycerol O-acyltransferase 1 (DGAT1, O75907); Phosphatidate phosphatase LPIN1 (LPIN1, Q14693)

Metabolites
Coenzyme A; DG(24:1(15Z)/16:1(9Z)/0:0); Dihydroxyacetone phosphate; Glycerol 3-phosphate; Hydrogen Ion; LPA(24:1(15Z)/0:0); NAD; NADH; Nervonoyl-CoA; PA(24:1(15Z)/16:1(9Z)); Palmitoleyl-CoA; Phosphate; TG(24:1(15Z)/16:1(9Z)/24:1(15Z)); Water

References
PMID 18238778, PMID 21873652, PMID 16214399, PMID 8944226, PMID 24549054, PMID 7772607, PMID 14702039, PMID 17974005